AAA044O16Balanced (celawson87/reverseEcology): Isobutyryl-CoA to Propionyl-CoA Module|Isoleucine degradation|Acetone Butanol Ethanol Synthesis|Acetyl-CoA fermentation to Butyrate|Valine degradation
Organism: an organism or community that the file does not name
3 reactions and 2 genes.

1. Butanoyl-CoA:(acceptor) 2,3-oxidoreductase, EC 1.3.1.44, 1.3.99.2
   NAD + Butyryl-CoA -> H+ + Crotonyl-CoA + NADH  (cytoplasm)
   Genes: AAA044O16_AnnotatedGenome.CDS.2058 or AAA044O16_AnnotatedGenome.CDS.1914

2. 2-Methylpropanoyl-CoA:oxygen 2,3-oxidoreductase, EC 1.3.99.2
   2 Isobutyryl-CoA + O2 -> 2 H2O + 2 Methacrylyl-CoA  (cytoplasm)
   Genes: AAA044O16_AnnotatedGenome.CDS.2058 or AAA044O16_AnnotatedGenome.CDS.1914

3. (S)-2-methylbutanoyl-CoA:oxygen 2,3-oxidoreductase, EC 1.3.99.2
   O2 + 2 2-Methylbutyryl-CoA -> 2 H2O + 2 Tiglyl-CoA  (cytoplasm)
   Genes: AAA044O16_AnnotatedGenome.CDS.2058 or AAA044O16_AnnotatedGenome.CDS.1914

Genes: AAA044O16_AnnotatedGenome.CDS.2058, AAA044O16_AnnotatedGenome.CDS.1914